Nucleotide metabolism - Hymenobacter tibetensis
KEGG pathway htb01232
Organism: Hymenobacter tibetensis (Prokaryotes > Bacteria > Bacteroidota > Hymenobacter)
Genes are placed on KEGG's reference pathway by orthology. The organism may not use every step.
Class: Pathway map

Deoxyribonucleotide biosynthesis, ADP/GDP/CDP/UDP => dATP/dGTP/dCTP/dUTP (module M00053, complete in this genome)
1) ADP => dADP. dADP + Thioredoxin disulfide + H2O <=> Thioredoxin + ADP (R02017, EC 1.17.4.1). Catalysed by ribonucleoside-diphosphate reductase alpha chain: MTX78_22680; ribonucleoside-diphosphate reductase beta chain: MTX78_14940, MTX78_22700.
2) dADP <=> dATP. ATP + dADP <=> ADP + dATP (R01137, EC 2.7.4.6). Catalysed by nucleoside-diphosphate kinase: MTX78_03130.
3) New starting compound: GDP => dGDP. dGDP + Thioredoxin disulfide + H2O <=> GDP + Thioredoxin (R02019, EC 1.17.4.1). Catalysed by ribonucleoside-diphosphate reductase alpha chain: MTX78_22680; ribonucleoside-diphosphate reductase beta chain: MTX78_14940, MTX78_22700.
4) dGDP <=> dGTP. ATP + dGDP <=> ADP + dGTP (R01857, EC 2.7.4.6). Catalysed by nucleoside-diphosphate kinase: MTX78_03130.
5) New starting compound: CDP => dCDP. dCDP + Thioredoxin disulfide + H2O <=> Thioredoxin + CDP (R02024, EC 1.17.4.1). Catalysed by ribonucleoside-diphosphate reductase alpha chain: MTX78_22680; ribonucleoside-diphosphate reductase beta chain: MTX78_14940, MTX78_22700.
6) dCDP <=> dCTP. ATP + dCDP <=> ADP + dCTP (R02326, EC 2.7.4.6). Catalysed by nucleoside-diphosphate kinase: MTX78_03130.
7) New starting compound: UDP <=> dUDP. dUDP + Thioredoxin disulfide + H2O <=> Thioredoxin + UDP (R02018, EC 1.17.4.1). Catalysed by ribonucleoside-diphosphate reductase alpha chain: MTX78_22680; ribonucleoside-diphosphate reductase beta chain: MTX78_14940, MTX78_22700.
8) dUDP <=> dUTP. ATP + dUDP <=> ADP + dUTP (R02331, EC 2.7.4.6). Catalysed by nucleoside-diphosphate kinase: MTX78_03130.

Guanine ribonucleotide biosynthesis, IMP => GDP,GTP (module M00050, complete in this genome)
1) IMP => Xanthosine 5'-phosphate. IMP + NAD+ + H2O <=> Xanthosine 5'-phosphate + NADH + H+ (R01130, EC 1.1.1.205). Catalysed by IMP dehydrogenase: guaB (MTX78_18745).
2) Xanthosine 5'-phosphate => GMP. ATP + Xanthosine 5'-phosphate + Ammonia <=> AMP + Diphosphate + GMP (R01230, EC 6.3.5.2). Catalysed by GMP synthase (glutamine-hydrolysing): guaA (MTX78_08965). Alternatively: ATP + Xanthosine 5'-phosphate + L-Glutamine + H2O <=> AMP + Diphosphate + GMP + L-Glutamate (R01231, EC 6.3.5.2). Catalysed by GMP synthase (glutamine-hydrolysing): guaA.
3) GMP <=> GDP. ATP + GMP <=> ADP + GDP (R00332, EC 2.7.4.8). Catalysed by guanylate kinase: gmk (MTX78_19600).
4) GDP <=> GTP. ATP + GDP <=> ADP + GTP (R00330, EC 2.7.4.6). Catalysed by nucleoside-diphosphate kinase: MTX78_03130.

Pyrimidine ribonucleotide biosynthesis, UMP => UDP/UTP,CDP/CTP (module M00052, complete in this genome)
1) UMP <=> UDP. ATP + UMP <=> ADP + UDP (R00158, EC 2.7.4.22). Catalysed by uridylate kinase: pyrH (MTX78_19585).
2) UDP <=> UTP. ATP + UDP <=> ADP + UTP (R00156, EC 2.7.4.6). Catalysed by nucleoside-diphosphate kinase: MTX78_03130.
3) UTP => CTP. ATP + UTP + Ammonia <=> ADP + Orthophosphate + CTP (R00571, EC 6.3.4.2). Catalysed by CTP synthase: MTX78_16850. Alternatively: ATP + UTP + L-Glutamine + H2O <=> ADP + Orthophosphate + CTP + L-Glutamate (R00573, EC 6.3.4.2). Catalysed by CTP synthase: MTX78_16850.
4) CTP <=> CDP. ATP + CDP <=> ADP + CTP (R00570, EC 2.7.4.6). Catalysed by nucleoside-diphosphate kinase: MTX78_03130.

Adenine ribonucleotide biosynthesis, IMP => ADP,ATP (module M00049, complete in this genome)
1) IMP => N6-(1,2-Dicarboxyethyl)-AMP. GTP + IMP + L-Aspartate <=> GDP + Orthophosphate + N6-(1,2-Dicarboxyethyl)-AMP (R01135, EC 6.3.4.4). Catalysed by adenylosuccinate synthase: MTX78_16365.
2) N6-(1,2-Dicarboxyethyl)-AMP => AMP. N6-(1,2-Dicarboxyethyl)-AMP <=> Fumarate + AMP (R01083, EC 4.3.2.2). Catalysed by adenylosuccinate lyase: purB (MTX78_16305).
3) AMP <=> ADP. ATP + AMP <=> 2 ADP (R00127, EC 2.7.4.3). Catalysed by adenylate kinase: MTX78_05315.
4) ADP <=> ATP. ATP + NDP <=> ADP + Nucleoside triphosphate (R00331, EC 2.7.4.6). Catalysed by nucleoside-diphosphate kinase: MTX78_03130.

Guanine ribonucleotide degradation, GMP => Urate (module M00959, complete in this genome)
1) GMP => Guanosine. GMP + H2O <=> Guanosine + Orthophosphate (R01227, EC 3.1.3.5). Catalysed by 5'-nucleotidase: MTX78_17580; 5'/3'-nucleotidase: surE (MTX78_10325).
2) Guanosine <=> Guanine. Guanosine + Orthophosphate <=> Guanine + alpha-D-Ribose 1-phosphate (R02147, EC 2.4.2.1). Catalysed by purine-nucleoside phosphorylase: MTX78_06575.
3) Guanine => Xanthine. Guanine + H2O <=> Xanthine + Ammonia (R01676, EC 3.5.4.3). Catalysed by guanine deaminase: MTX78_09255.
4) Xanthine => Urate. Xanthine + NAD+ + H2O <=> Urate + NADH + H+ (R02103, EC 1.17.1.4). Catalysed by xanthine dehydrogenase YagR molybdenum-binding subunit: MTX78_03985, MTX78_08305, MTX78_13445, MTX78_14800, MTX78_24030; xanthine dehydrogenase YagS FAD-binding subunit: MTX78_03990, MTX78_08300, MTX78_13450, MTX78_14795, MTX78_24455; xanthine dehydrogenase YagT iron-sulfur-binding subunit: MTX78_03995, MTX78_08295, MTX78_13455, MTX78_14790, MTX78_24450.

Pyrimidine deoxyribonucleotide biosynthesis, UDP => dTTP (module M00938, partly present)
1) UDP <=> dUDP. Reaction R02018 (MTX78_22680, MTX78_14940, MTX78_22700), as in step 7 of module M00053.
2) dUDP <=> dUTP. Reaction R02331 (MTX78_03130), as in step 8 of module M00053.
3) dUTP => dUMP. dUTP + H2O <=> dUMP + Diphosphate (R02100, EC 3.6.1.23). Catalysed by dUTP diphosphatase: dut (MTX78_20290).
4) dUMP => dTMP. dUMP + 5,10-Methylenetetrahydrofolate <=> Dihydrofolate + dTMP (R02101, EC 2.1.1.45). Catalysed by thymidylate synthase: MTX78_11715.
5) dTMP => dTDP. Reaction R02094. No gene is listed for this step.
6) dTDP <=> dTTP. ATP + dTDP <=> ADP + dTTP (R02093, EC 2.7.4.6). Catalysed by nucleoside-diphosphate kinase: MTX78_03130.

Adenine ribonucleotide degradation, AMP => Urate (module M00958, partly present)
1) AMP => IMP. Reaction R00181. No gene is listed for this step.
2) IMP => Inosine. IMP + H2O <=> Inosine + Orthophosphate (R01126, EC 3.1.3.5). Catalysed by 5'-nucleotidase: MTX78_17580; 5'/3'-nucleotidase: surE.
3) From the substrate of step 1: AMP => Adenosine. AMP + H2O <=> Adenosine + Orthophosphate (R00183, EC 3.1.3.5). Catalysed by 5'-nucleotidase: MTX78_17580; 5'/3'-nucleotidase: surE.
4) Adenosine => Inosine. Reaction R01560. No gene is listed for this step.
5) Inosine <=> Hypoxanthine. Inosine + Orthophosphate <=> Hypoxanthine + alpha-D-Ribose 1-phosphate (R01863, EC 2.4.2.1). Catalysed by purine-nucleoside phosphorylase: MTX78_06575.
6) Hypoxanthine => Xanthine. Hypoxanthine + NAD+ + H2O <=> Xanthine + NADH + H+ (R01768, EC 1.17.1.4). Catalysed by xanthine dehydrogenase YagR molybdenum-binding subunit: MTX78_03985, MTX78_08305, MTX78_13445, MTX78_14800, MTX78_24030; xanthine dehydrogenase YagS FAD-binding subunit: MTX78_03990, MTX78_08300, MTX78_13450, MTX78_14795, MTX78_24455; xanthine dehydrogenase YagT iron-sulfur-binding subunit: MTX78_03995, MTX78_08295, MTX78_13455, MTX78_14790, MTX78_24450.
7) Xanthine => Urate. Reaction R02103 (MTX78_03985, MTX78_08305, MTX78_13445, MTX78_14800, MTX78_24030, MTX78_03990, MTX78_08300, MTX78_13450, MTX78_14795, MTX78_24455, MTX78_03995, MTX78_08295, MTX78_13455, MTX78_14790, MTX78_24450), as in step 4 of module M00959.

Further reactions
  AMP => Adenine. AMP + H2O <=> Adenine + D-Ribose 5-phosphate (R00182, EC 3.2.2.4). Catalysed by AMP nucleosidase: MTX78_08345.
  Adenine => Hypoxanthine. Adenine + H2O <=> Hypoxanthine + Ammonia (R01244, EC 3.5.4.2). Catalysed by adenine deaminase: ade (MTX78_03885).
  Hypoxanthine => IMP. IMP + Diphosphate <=> Hypoxanthine + 5-Phospho-alpha-D-ribose 1-diphosphate (R01132, EC 2.4.2.8). Catalysed by hypoxanthine phosphoribosyltransferase: hpt (MTX78_05310).
  dGTP => Deoxyguanosine. dGTP + H2O <=> Deoxyguanosine + Triphosphate (R01856, EC 3.1.5.1). Catalysed by dGTPase: dgt (MTX78_08945).
  dGMP => Deoxyguanosine. dGMP + H2O <=> Deoxyguanosine + Orthophosphate (R01968, EC 3.1.3.5). Catalysed by 5'-nucleotidase: MTX78_17580; 5'/3'-nucleotidase: surE.
  Deoxyguanosine <=> Guanine. Deoxyguanosine + Orthophosphate <=> Guanine + 2-Deoxy-D-ribose 1-phosphate (R01969, EC 2.4.2.1). Catalysed by purine-nucleoside phosphorylase: MTX78_06575.
  Guanine => GMP. GMP + Diphosphate <=> Guanine + 5-Phospho-alpha-D-ribose 1-diphosphate (R01229, EC 2.4.2.8). Catalysed by hypoxanthine phosphoribosyltransferase: hpt.
  dGMP <=> dGDP. ATP + dGMP <=> ADP + dGDP (R02090, EC 2.7.4.8). Catalysed by guanylate kinase: gmk.
  Cytosine => Uracil. Cytosine + H2O <=> Uracil + Ammonia (R00974, EC 3.5.4.1). Catalysed by cytosine/creatinine deaminase: MTX78_12850.
  Uracil => UMP. UMP + Diphosphate <=> Uracil + 5-Phospho-alpha-D-ribose 1-diphosphate (R00966, EC 2.4.2.9). Catalysed by uracil phosphoribosyltransferase: upp (MTX78_02785).
  UMP => Uridine. UMP + H2O <=> Uridine + Orthophosphate (R00963, EC 3.1.3.5). Catalysed by 5'-nucleotidase: MTX78_17580; 5'/3'-nucleotidase: surE.
  Uridine => UMP. ATP + Uridine <=> ADP + UMP (R00964, EC 2.7.1.48). Catalysed by uridine kinase: MTX78_18555.
  Uridine => UMP. GTP + Uridine <=> GDP + UMP (R00968, EC 2.7.1.48). Catalysed by uridine kinase: MTX78_18555.
  Uridine <=> Uracil. Uridine + Orthophosphate <=> Uracil + alpha-D-Ribose 1-phosphate (R01876, EC 2.4.2.3). Catalysed by uridine phosphorylase: MTX78_08475.
  CMP => Cytidine. CMP + H2O <=> Cytidine + Orthophosphate (R00511, EC 3.1.3.5). Catalysed by 5'-nucleotidase: MTX78_17580; 5'/3'-nucleotidase: surE.
  Cytidine => CMP. ATP + Cytidine <=> ADP + CMP (R00513, EC 2.7.1.48). Catalysed by uridine kinase: MTX78_18555.
  CMP <=> CDP. ATP + CMP <=> ADP + CDP (R00512, EC 2.7.4.25). Catalysed by CMP/dCMP kinase: cmk (MTX78_03905).
  Cytidine => CMP. GTP + Cytidine <=> GDP + CMP (R00517, EC 2.7.1.48). Catalysed by uridine kinase: MTX78_18555.
  Cytidine => Uridine. Cytidine + H2O <=> Uridine + Ammonia (R01878, EC 3.5.4.5). Catalysed by cytidine deaminase: cdd (MTX78_10080).
  dUMP => Deoxyuridine. dUMP + H2O <=> Deoxyuridine + Orthophosphate (R02102, EC 3.1.3.5). Catalysed by 5'-nucleotidase: MTX78_17580; 5'/3'-nucleotidase: surE.
  Deoxyuridine => dUMP. ATP + Deoxyuridine <=> ADP + dUMP (R02099, EC 2.7.1.21). Catalysed by thymidine kinase: MTX78_03090.
  dCMP => Deoxycytidine. dCMP + H2O <=> Deoxycytidine + Orthophosphate (R01664, EC 3.1.3.5). Catalysed by 5'-nucleotidase: MTX78_17580; 5'/3'-nucleotidase: surE.
  Deoxycytidine => dCMP. ATP + Deoxycytidine <=> ADP + dCMP (R01666, EC 2.7.1.74). Catalysed by deoxyadenosine/deoxycytidine kinase: MTX78_06060.
  dCMP <=> dCDP. ATP + dCMP <=> ADP + dCDP (R01665, EC 2.7.4.25). Catalysed by CMP/dCMP kinase: cmk.
  Deoxycytidine => Deoxyuridine. Deoxycytidine + H2O <=> Deoxyuridine + Ammonia (R02485, EC 3.5.4.5). Catalysed by cytidine deaminase: cdd.
  dCTP => dUTP. dCTP + H2O <=> dUTP + Ammonia (R02325, EC 3.5.4.13). Catalysed by dCTP deaminase: dcd (MTX78_08895).
  dTMP => Thymidine. dTMP + H2O <=> Thymidine + Orthophosphate (R01569, EC 3.1.3.5). Catalysed by 5'-nucleotidase: MTX78_17580; 5'/3'-nucleotidase: surE.
  Thymidine => dTMP. ATP + Thymidine <=> ADP + dTMP (R01567, EC 2.7.1.21). Catalysed by thymidine kinase: MTX78_03090.
  dTTP => dTMP. dTTP + H2O <=> dTMP + Diphosphate (R11323, EC 3.6.1.-). Catalysed by nucleoside triphosphate pyrophosphatase: MTX78_11485.
  Adenosine <=> Adenine. Adenosine + Orthophosphate <=> Adenine + alpha-D-Ribose 1-phosphate (R01561, EC 2.4.2.1). Catalysed by purine-nucleoside phosphorylase: MTX78_06575.
  Xanthine => Xanthosine 5'-phosphate. Xanthosine 5'-phosphate + Diphosphate <=> Xanthine + 5-Phospho-alpha-D-ribose 1-diphosphate (R02142, EC 2.4.2.8). Catalysed by hypoxanthine phosphoribosyltransferase: hpt.
  Xanthosine 5'-phosphate => Xanthosine. Xanthosine 5'-phosphate + H2O <=> Xanthosine + Orthophosphate (R02719, EC 3.1.3.5). Catalysed by 5'-nucleotidase: MTX78_17580; 5'/3'-nucleotidase: surE.
  Xanthosine <=> Xanthine. Xanthosine + Orthophosphate <=> Xanthine + alpha-D-Ribose 1-phosphate (R02297, EC 2.4.2.1). Catalysed by purine-nucleoside phosphorylase: MTX78_06575.
  UTP => UMP. UTP + H2O <=> UMP + Diphosphate (R00662, EC 3.6.1.-). Catalysed by nucleoside triphosphate pyrophosphatase: MTX78_11485.
  CTP => CMP. CTP + H2O <=> CMP + Diphosphate (R00515, EC 3.6.1.-). Catalysed by nucleoside triphosphate pyrophosphatase: MTX78_11485.
  XTP => Xanthosine 5'-phosphate. XTP + H2O <=> Xanthosine 5'-phosphate + Diphosphate (R02720, EC 3.6.1.66). Catalysed by XTP/dITP diphosphohydrolase: rdgB (MTX78_18550).
  dIDP <=> dITP. ATP + dIDP <=> ADP + dITP (R03530, EC 2.7.4.6). Catalysed by nucleoside-diphosphate kinase: MTX78_03130.
  dITP => 2'-Deoxyinosine 5'-phosphate. dITP + H2O <=> 2'-Deoxyinosine 5'-phosphate + Diphosphate (R03531, EC 3.6.1.66). Catalysed by XTP/dITP diphosphohydrolase: rdgB.
  2'-Deoxyinosine 5'-phosphate => Deoxyinosine. 2'-Deoxyinosine 5'-phosphate + H2O <=> Deoxyinosine + Orthophosphate (R12958, EC 3.1.3.5). Catalysed by 5'-nucleotidase: MTX78_17580; 5'/3'-nucleotidase: surE.
  Deoxyinosine <=> Hypoxanthine. Deoxyinosine + Orthophosphate <=> Hypoxanthine + 2-Deoxy-D-ribose 1-phosphate (R02748, EC 2.4.2.1). Catalysed by purine-nucleoside phosphorylase: MTX78_06575.
  IDP <=> ITP. ATP + IDP <=> ADP + ITP (R00722, EC 2.7.4.6). Catalysed by nucleoside-diphosphate kinase: MTX78_03130.
  dAMP <=> dADP. ATP + dAMP <=> ADP + dADP (R01547, EC 2.7.4.3). Catalysed by adenylate kinase: MTX78_05315.
  dAMP => Deoxyadenosine. dAMP + H2O <=> Deoxyadenosine + Orthophosphate (R02088, EC 3.1.3.5). Catalysed by 5'-nucleotidase: MTX78_17580; 5'/3'-nucleotidase: surE.
  Deoxyadenosine => dAMP. ATP + Deoxyadenosine <=> ADP + dAMP (R02089, EC 2.7.1.76). Catalysed by deoxyadenosine/deoxycytidine kinase: MTX78_06060.
  Deoxyadenosine <=> Adenine. Deoxyadenosine + Orthophosphate <=> Adenine + 2-Deoxy-D-ribose 1-phosphate (R02557, EC 2.4.2.1). Catalysed by purine-nucleoside phosphorylase: MTX78_06575.

Modules complete in this genome
  Adenine ribonucleotide biosynthesis, IMP => ADP,ATP (M00049)
  Guanine ribonucleotide biosynthesis, IMP => GDP,GTP (M00050)
  Pyrimidine ribonucleotide biosynthesis, UMP => UDP/UTP,CDP/CTP (M00052)
  Deoxyribonucleotide biosynthesis, ADP/GDP/CDP/UDP => dATP/dGTP/dCTP/dUTP (M00053)
  Guanine ribonucleotide degradation, GMP => Urate (M00959)
